One subsystem of Generated from BioCyc Pathway/Genome Database (bernardnguyen/RetSynth), a genome-scale metabolic model of an organism or community that the file does not name: 3 reactions and 1 gene.

- testosterone + a reduced [NADPH-hemoprotein reductase] + oxygen -> 19-hydroxytestosterone + an oxidized [NADPH-hemoprotein reductase] + H2O in the CCO-CYTOSOL. testosterone 19-hydroxylase, encoded by HS06413.
- 19-hydroxytestosterone + a reduced [NADPH-hemoprotein reductase] + oxygen -> 19-oxo-testosterone + an oxidized [NADPH-hemoprotein reductase] + 2 H2O in the CCO-CYTOSOL. 19-hydroxytestosterone 19-dehydrogenase, encoded by HS06413.
- 19-oxo-testosterone + oxygen + a reduced [NADPH-hemoprotein reductase] -> 17beta-estradiol + H2O + formate + an oxidized [NADPH-hemoprotein reductase] + H+ in the CCO-CYTOSOL. 19-oxotestosterone 2-betahydroxylation, encoded by HS06413.

Subsystem: PWY-7306, PWY-7305